One subsystem of AGORA2 Escherichia coli 8 0566, a genome-scale metabolic model of Escherichia coli 8 0566, version 2.01: 16 reactions and 18 genes.

1. ATP:2-deoxy-5-hydroxymethylcytidine-5-diphosphate phosphotransferase
   2-Deoxy-5-hydroxymethylcytidine-5-diphosphate + ATP ⇌ 2-Deoxy-5-hydroxymethylcytidine-5-triphosphate + ADP  (cytosol)
   Genes: WP_000963837.1

2. Cytosine Deaminase, EC 3.5.4.1
   cytosine + Water + proton → Ammonium + uracil  (cytosol)
   Genes: BE82_RS19765 or WP_001373485.1

3. Pyrimidine-Nucleoside Phosphorylase (Uracil), EC 2.4.2.2, 2.4.2.3
   hydrogenphosphate + Uridine ⇌ alpha-D-Ribose 1-phosphate + uracil  (cytosol)
   Genes: BE82_RS02750 or WP_000045177.1

4. dCTP aminohydrolase (dUMP-forming)
   dCTP + 2 Water → dUMP + Ammonium + Diphosphate  (cytosol)
   Genes: BE82_RS11360 or WP_000553555.1

5. 5-Nucleotidase (dUMP), EC 3.1.3.5, 3.1.3.89
   dUMP + Water → Deoxyuridine + hydrogenphosphate  (cytosol)
   Genes: BE82_RS19085 or BE82_RS08085

6. Dihydropyrimidinase (5, 6-Dihydrouracil), EC 3.5.2.2
   5,6-dihydrouracil + Water → N-carbamoyl-beta-alaninate + proton  (cytosol)
   Genes: BE82_RS01215

7. Dihydropyrimidinase (Dihydrothymine), EC 3.5.2.2
   5,6-dihydrothymine + Water → 3-Ureidoisobutyrate + proton  (cytosol)
   Genes: BE82_RS01215

8. DUTP Diphosphatase, EC 3.6.1.-, 3.6.1.23, 3.6.1.9
   dUTP + Water → dUMP + proton + Diphosphate  (cytosol)
   Genes: (WP_000976070.1 or BE82_RS03720) or (BE82_RS06595 or WP_001373784.1 or WP_001281927.1)

9. 5-Methylcytosine aminohydrolase, EC 3.5.4.1
   5-Methylcytosine + Water + proton → Ammonium + Thymine  (cytosol)
   Genes: BE82_RS19765 or WP_001373485.1

10. Thymidine Phosphorylase, EC 2.4.2.2, 2.4.2.4
   hydrogenphosphate + Thymidine ⇌ 2-Deoxy-D-ribose 1-phosphate + Thymine  (cytosol)
   Genes: WP_000477811.1 or BE82_RS00215

11. 5-Nucleotidase (UMP), EC 3.1.3.5
   Water + UMP → hydrogenphosphate + Uridine  (cytosol)
   Genes: BE82_RS19085

12. 5-Nucleotidase (dCMP), EC 3.1.3.5, 3.1.3.89
   dCMP + Water → Deoxycytidine + hydrogenphosphate  (cytosol)
   Genes: BE82_RS19085

13. Deoxycytidine Deaminase, EC 3.5.4.5
   Deoxycytidine + Water + proton → Deoxyuridine + Ammonium  (cytosol)
   Genes: (BE82_RS11360 or WP_000553555.1) or BE82_RS18720

14. 5-Nucleotidase (CMP), EC 3.1.3.5, 3.1.3.91
   CMP + Water → Cytidine + hydrogenphosphate  (cytosol)
   Genes: BE82_RS19085

15. Cytidine Deaminase, EC 3.5.4.5
   Cytidine + Water + proton → Ammonium + Uridine  (cytosol)
   Genes: (WP_000553555.1 or BE82_RS11360) or BE82_RS18720

16. 5-Nucleotidase (dTMP), EC 3.1.3.35, 3.1.3.5, 3.1.3.89
   dTMP + Water → hydrogenphosphate + Thymidine  (cytosol)
   Genes: BE82_RS19085

Subsystem: Pyrimidine catabolism